2702.181 (emmamglass/bacterialvaginosis_interactions): Starch and sucrose metabolism
Organism: Gardnerella vaginalis
9 reactions and 12 genes.
The model file names no subsystems; reactions are grouped by the subsystem or pathway that their identifiers have in BiGG, VMH, KEGG or MetaCyc, so a group may be only a fragment of its pathway.
Identifiers like gva:HMPREF0424_0610 are KEGG genes, often of other species, which seem to stand in for this genome's matching genes.

reaction | equation | compartment | EC | gene rule | PMID
1,4-alpha-D-Glucan:orthophosphate alpha-D-glucosyltransferase | Amylose + Glucose-1-phosphate <-> Starch + Phosphate | cytosol | 2.4.1.1 | gva:HMPREF0424_0610 or gva:HMPREF0424_0023 or gva:HMPREF0424_1299 or gva:HMPREF0424_0251 or gva:HMPREF0424_1298 or gvg:HMPREF0421_21227 | -
Maltose alpha-D-glucosylmutase | Maltose <-> TRHL | cytosol | 5.4.99.16 | gva:HMPREF0424_1294 | -
D-Glucoside glucohydrolase | D-Glucoside + H2O <-> ROH + D-Glucose | cytosol | 3.2.1.21 | noa:BKM31_32915 | -
Cellobiose Glucohydrolase | CELB + H2O <-> 2 beta-D-Glucose | cytosol | 3.2.1.21 | noa:BKM31_32915 | -
Isomaltose 6-alpha-D-glucanohydrolase | Brachiose + H2O <-> beta-D-Glucose + ALPHA-D-GLUCOSE | cytosol | 3.2.1.10 | gva:HMPREF0424_1332 | -
maltose glucohydrolase | H2O + Maltose <-> 2 ALPHA-D-GLUCOSE | cytosol | 3.2.1.20 | riv:Riv7116_2068 | -
R06088 | H2O + Sucrose <-> ALPHA-D-GLUCOSE + FRUCTOSE | cytosol | 3.2.1.20, 3.2.1.26, 3.2.1.48 | riv:Riv7116_2068 | -
Hexokinase | FRUCTOSE + ATP <-> ADP + H+ + 6-O-phosphonato-beta-D-fructofuranose | cytosol | 2.7.1.1, 2.7.1.4 | gva:HMPREF0424_0462 | -
beta-D-Glucose 1-phosphate 1,6-phosphomutase | beta-D-Glucose 1-phosphate <-> beta-D-Glucose 6-phosphate | cytosol | 5.4.2.6 | aarg:Aargi30884_05980 | -

Genes: gva:HMPREF0424_0610, gva:HMPREF0424_0023, gva:HMPREF0424_1299, gva:HMPREF0424_0251, gva:HMPREF0424_1298, gvg:HMPREF0421_21227, gva:HMPREF0424_1294, gva:HMPREF0424_0462, noa:BKM31_32915, riv:Riv7116_2068, gva:HMPREF0424_1332, aarg:Aargi30884_05980